KBase model GCF_000250635.1: Fatty Acid Degradation
Organism: Saprospira grandis str. Lewin
6 reactions and 13 genes.
The model file names no subsystems; reactions are grouped by the subsystem or pathway that their identifiers have in BiGG, VMH, KEGG or MetaCyc, so a group may be only a fragment of its pathway.

1. (S)-3-Hydroxybutanoyl-CoA:NAD+ oxidoreductase, EC 1.1.1.211, 1.1.1.35
   NAD + (S)-3-Hydroxybutyryl-CoA <=> NADH + H+ + Acetoacetyl-CoA  (cytosol)
   Genes: SGRA_RS19435 and SGRA_RS11290 and SGRA_RS11450

2. Acetyl-CoA:acetyl-CoA C-acetyltransferase, EC 2.3.1.9
   2 Acetyl-CoA <=> CoA + Acetoacetyl-CoA  (cytosol)
   Genes: (SGRA_RS11295 and SGRA_RS06360 and SGRA_RS19445 and SGRA_RS03420) or (SGRA_RS03420 and SGRA_RS06360 and SGRA_RS19445 and SGRA_RS00515 and SGRA_RS11295)

3. acyl-CoA dehydrogenase (octanoyl-CoA)
   NADH + H+ + (2E)-Octenoyl-CoA => NAD + Octanoyl-CoA  (cytosol)
   Genes: SGRA_RS13655 and SGRA_RS00085

4. acyl-CoA dehydrogenase (tetradecanoyl-CoA)
   NADH + H+ + (2E)-Tetradecenoyl-CoA => NAD + Myristoyl-CoA  (cytosol)
   Genes: SGRA_RS13655 and SGRA_RS00085

5. (S)-3-Hydroxybutanoyl-CoA 3-epimerase, EC 5.1.2.3
   (S)-3-Hydroxybutyryl-CoA <=> (R)-3-Hydroxybutanoyl-CoA  (cytosol)
   Genes: SGRA_RS11450

6. (S)-3-Hydroxybutanoyl-CoA hydro-lyase, EC 4.2.1.-, 4.2.1.17, 4.2.1.55
   (S)-3-Hydroxybutyryl-CoA <=> H2O + Crotonyl-CoA  (cytosol)
   Genes: SGRA_RS20085 and SGRA_RS05170 and SGRA_RS19430

Genes: SGRA_RS19435, SGRA_RS11290, SGRA_RS11450, SGRA_RS11295, SGRA_RS06360, SGRA_RS19445, SGRA_RS03420, SGRA_RS00515, SGRA_RS13655, SGRA_RS00085, SGRA_RS20085, SGRA_RS05170, SGRA_RS19430